A KEGG organism pathway
Organism: Haemophilus influenzae Rd KW20 (serotype d) (Prokaryotes > Bacteria > other Gammaproteobacteria > Haemophilus)
The steps and any description are KEGG's general ones. This genome's genes are matched to them by orthology.

Reactions
  Acetyl-CoA <=> Acetoacetyl-CoA. 2 Acetyl-CoA <=> CoA + Acetoacetyl-CoA (R00238, EC 2.3.1.9). Catalysed by acetyl-CoA C-acetyltransferase: HI_0771.
  Acetoacetyl-CoA <=> Acetoacetate. Acetoacetyl-CoA + Acetate <=> Acetoacetate + Acetyl-CoA (R01359, EC 2.8.3.8). Catalysed by acetate CoA/acetoacetate CoA-transferase alpha subunit: HI_0774; acetate CoA/acetoacetate CoA-transferase beta subunit: HI_0773.
  Succinate <=> Fumarate. Quinone + Succinate <=> Hydroquinone + Fumarate (R02164, EC 1.3.5.1). Catalysed by succinate dehydrogenase flavoprotein subunit: HI_0835; succinate dehydrogenase iron-sulfur subunit: HI_0834; succinate dehydrogenase subunit C: HI_0833; succinate dehydrogenase subunit D: HI_0832.
  Pyruvate => Acetyl-CoA. Acetyl-CoA + Formate <=> CoA + Pyruvate (R00212, EC 2.3.1.54). Catalysed by formate C-acetyltransferase: HI_0180.
  Pyruvate => (S)-2-Acetolactate. (S)-2-Acetolactate + CO2 <=> 2 Pyruvate (R00226, EC 2.2.1.6). Catalysed by acetolactate synthase I/II/III large subunit: HI_0737, HI_1585; acetolactate synthase I/III small subunit: HI_1584.
  Butanoyl-CoA <=> Butanoic acid. Butanoyl-CoA + Acetate <=> Butanoic acid + Acetyl-CoA (R01179, EC 2.8.3.8). Catalysed by acetate CoA/acetoacetate CoA-transferase alpha subunit: HI_0774; acetate CoA/acetoacetate CoA-transferase beta subunit: HI_0773.

The pathway described above: Butanoate metabolism - Haemophilus influenzae Rd KW20 (serotype d)
KEGG pathway hin00650
Class: Metabolism > Carbohydrate metabolism
